Pathway: Monobactam biosynthesis - Lacticaseibacillus rhamnosus Lc 705
KEGG pathway lrl00261
Organism: Lacticaseibacillus rhamnosus Lc 705 (Prokaryotes > Bacteria > Bacilli > Lacticaseibacillus)
The steps and any description are KEGG's general ones. This genome's genes are matched to them by orthology.
Class: Metabolism > Biosynthesis of other secondary metabolites

[Reactions]
* L-Aspartate => 4-Phospho-L-aspartate. ATP + L-Aspartate <=> ADP + 4-Phospho-L-aspartate (R00480, EC 2.7.2.4). Catalysed by aspartate kinase: lysC (LC705_00105), lysC (LC705_02163).
* Pyruvate + L-Aspartate 4-semialdehyde => (2S,4S)-4-Hydroxy-2,3,4,5-tetrahydrodipicolinate. L-Aspartate 4-semialdehyde + Pyruvate <=> (2S,4S)-4-Hydroxy-2,3,4,5-tetrahydrodipicolinate + H2O (R10147, EC 4.3.3.7). Catalysed by 4-hydroxy-tetrahydrodipicolinate synthase: dapA (LC705_00100), dapA (LC705_00468).
* (2S,4S)-4-Hydroxy-2,3,4,5-tetrahydrodipicolinate => 2,3,4,5-Tetrahydrodipicolinate. 2,3,4,5-Tetrahydrodipicolinate + NAD+ + H2O <=> (2S,4S)-4-Hydroxy-2,3,4,5-tetrahydrodipicolinate + NADH + H+ (R04198, EC 1.17.1.8). Catalysed by 4-hydroxy-tetrahydrodipicolinate reductase: dapB (LC705_00099).
* (2S,4S)-4-Hydroxy-2,3,4,5-tetrahydrodipicolinate => 2,3,4,5-Tetrahydrodipicolinate. 2,3,4,5-Tetrahydrodipicolinate + NADP+ + H2O <=> (2S,4S)-4-Hydroxy-2,3,4,5-tetrahydrodipicolinate + NADPH + H+ (R04199, EC 1.17.1.8). Catalysed by 4-hydroxy-tetrahydrodipicolinate reductase: dapB.

[Other genes on the map]
* asd (LC705_00107): Aspartate-semialdehyde dehydrogenase [K00133; EC 1.2.1.11]
